Tyrosine metabolism in Mycolicibacterium flavescens
Subsystem of 1776.13 (emmamglass/ProbioticsAndWomensHealth), a genome-scale metabolic model of Mycolicibacterium flavescens. It holds 25 reactions and 33 genes.
The model file names no subsystems; reactions are grouped by the subsystem or pathway that their identifiers have in BiGG, VMH, KEGG or MetaCyc, so a group may be only a fragment of its pathway.
Gene identifiers with a prefix, such as mrh:MycrhN_5748, appear to be sequence matches in KEGG and can belong to other species.

- Pyruvate + 4-Oxobutanoate <=> 2,4-Dihydroxyhept-2-enedioate in the cytosol. rxn01203 (EC 4.1.2.-), encoded by mrh:MycrhN_5748 or mhas:MHAS_03136 or mdu:MDUV_30720.
- H2O + 2-Oxohept-3-enedioate <=> 2,4-Dihydroxyhept-2-enedioate in the cytosol. rxn02883 (EC 4.2.1.-), encoded by mhas:MHAS_03137 or mdu:MDUV_30730.
- H2O + 2-Hydroxyhepta-2,4-dienedioate <=> 2,4-Dihydroxyhept-2-enedioate in the cytosol. 2,4-dihydroxyhept-2-enedioate hydro-lyase (EC 4.2.1.-), encoded by mhas:MHAS_03137 or mdu:MDUV_30730.
- L-Dopa + O2 => 4-(L-Alanin-3-yl)-2-hydroxy-cis,cis-muconate 6-semialdehyde + H+ in the cytosol. 3,4-Dihydroxy-L-Phenylalanine:Oxygen 4,5-Oxidoreductase (Recyclizing) (EC 1.13.11.-, 1.13.11.29), encoded by mphl:MPHLCCUG_03405 or mtv:RVBD_0781.
- 5-Carboxy-2-oxohept-3-enedioate + H+ => 2-Hydroxyhepta-2,4-dienedioate + CO2 in the cytosol. 5-Oxopent-3-ene-1,2,5-tricarboxylate carboxy-lyase (EC 4.1.1.68), encoded by say:TPY_2464 or sti:Sthe_2803.
- 2-Oxohept-3-enedioate <=> 2-Hydroxyhepta-2,4-dienedioate in the cytosol. rxn02885 (EC 5.3.2.M1, 5.3.3.-), encoded by say:TPY_2464 or sti:Sthe_2803.
- H+ + L-Tyrosine => CO2 + Tyramine in the cytosol. L Tyrosine Carboxy Lyase Tyramine Forming (EC 4.1.1.25, 4.1.1.28), encoded by ksk:KSE_08450.
- Tyramine + H2O + O2 => 4-Hydroxyphenylacetaldehyde + NH3 + H2O2 in the cytosol. Tyramine:oxygen oxidoreductase(deaminating)(flavin-containing) (EC 1.4.3.21, 1.4.3.4, 1.4.3.6), encoded by mmc:Mmcs_2000 or mphl:MPHLCCUG_01728 or msa:Mycsm_03689.
- H+ + L-Dopa => Dopamine + CO2 in the cytosol. 3,4-Dihydroxy-L-Phenylalanine Carboxy-Lyase (EC 4.1.1.25, 4.1.1.28), encoded by ksk:KSE_08450.
- Dopamine + H2O + O2 => Protocatechuatealdehyde + NH3 + H2O2 in the cytosol. 4-(2-Aminoethyl)-1,2-benzenediol:oxygen (EC 1.4.3.21, 1.4.3.4, 1.4.3.6), encoded by mmc:Mmcs_2000 or mphl:MPHLCCUG_01728 or msa:Mycsm_03689.
- S-Adenosyl-L-methionine + Dopamine <=> S-Adenosyl-homocysteine + H+ + 3-Methoxytyramine in the cytosol. RXN6666-7 (EC 2.1.1.6), encoded by mphl:MPHLCCUG_02280.
- S-Adenosyl-L-methionine + L-Adrenaline <=> S-Adenosyl-homocysteine + H+ + L-Metanephrine in the cytosol. Adrenaline O-Methyltransferase (EC 2.1.1.6), encoded by mphl:MPHLCCUG_02280.
- Dihydroxymandelic acid + S-Adenosyl-L-methionine <=> Vanillylmandelic acid + S-Adenosyl-homocysteine + H+ in the cytosol. S-Adenosyl-L-methionine:catechol O-methyltransferase (EC 2.1.1.6), encoded by mphl:MPHLCCUG_02280.
- S-Adenosyl-L-methionine + 3,4-Dihydroxyphenylethyleneglycol <=> 3-Methoxy-4-hydroxyphenylethyleneglycol + S-Adenosyl-homocysteine + H+ in the cytosol. S-Adenosyl-L-methionine:catechol O-methyltransferase (EC 2.1.1.6), encoded by mphl:MPHLCCUG_02280.
- Homoprotocatechuate + S-Adenosyl-L-methionine <=> Homovanillate + S-Adenosyl-homocysteine + H+ in the cytosol. S-Adenosyl-L-methionine:catechol O-methyltransferase (EC 2.1.1.25, 2.1.1.6), encoded by mphl:MPHLCCUG_02280.
- S-Adenosyl-L-methionine + Arterenol <=> S-Adenosyl-homocysteine + H+ + L-Normetanephrine in the cytosol. Noradrenaline O-Methyltransferase (EC 2.1.1.6), encoded by mphl:MPHLCCUG_02280.
- L-Normetanephrine + H2O + O2 => 3-Methoxy-4-hydroxyphenylglycolaldehyde + NH3 + H2O2 in the cytosol. Normetanephrine Oxidase (EC 1.4.3.4), encoded by mphl:MPHLCCUG_01728.
- L-Metanephrine + H2O + O2 => H2O2 + Methanamine + 3-Methoxy-4-hydroxyphenylglycolaldehyde in the cytosol. Metanephrine Oxidase (EC 1.4.3.4), encoded by mphl:MPHLCCUG_01728.
- 3-Methoxytyramine + H2O + O2 => 3-Methoxy-4-hydroxyphenylacetaldehyde + NH3 + H2O2 in the cytosol. 3-Methoxytyramine:Oxygen Oxidoreductase (Deaminating) (Copper-Containing) (EC 1.4.3.4), encoded by mphl:MPHLCCUG_01728.
- Gentisate + O2 => Maleylpyruvate + H+ in the cytosol. Gentisate:oxygen 1,2-oxidoreductase (decyclizing) (EC 1.13.11.4), encoded by pnp:IJ22_26160.
- Maleylpyruvate <=> 3-Fumarylpyruvate in the cytosol. 3-Maleylpyruvate cis-trans-isomerase (EC 5.2.1.2, 5.2.1.4), encoded by bsd:BLASA_3448 or nfr:ERS450000_00741.
- O2 + Homogentisate => 4-Maleylacetoacetate + H+ in the cytosol. Homogentisate 1,2-dioxygenase (EC 1.13.11.5), encoded by mvq:MYVA_1734.
- L-Adrenaline + H2O + O2 => H2O2 + Methanamine + 3,4-Dihydroxymandelaldehyde in the cytosol. Adrenaline Oxidase (EC 1.4.3.4), encoded by mphl:MPHLCCUG_01728.
- 3,4-Dihydroxymandelaldehyde + NADH + H+ <=> 3,4-Dihydroxyphenylethyleneglycol + NAD in the cytosol. 3,4-Dihydroxyphenylglycolaldehyde Reductase (EC 1.1.1.1), encoded by msg:MSMEI_3826 or mdx:BTO20_12475 or bxe:Bxe_B2518 or mshg:MSG_02634 or esi:Exig_1536 or bts:Btus_1061 or fal:FRAAL5274 or bxe:Bxe_B2357 or mgro:FZ046_08955 or mphl:MPHLCCUG_00648 or msm:MSMEG_6616 or mhas:MHAS_03650 or msm:MSMEG_0127 or mtua:CSH63_14830 or gom:D7316_00146.
- Arterenol + H2O + O2 => NH3 + H2O2 + 3,4-Dihydroxymandelaldehyde in the cytosol. Noradrenaline Oxidase (EC 1.4.3.4), encoded by mphl:MPHLCCUG_01728.